Cardiolipin Biosynthesis CL(i-12:0/a-17:0/a-15:0/i-21:0)[rac] (SMP0595684)

Organism: Rattus norvegicus
Category: Metabolite Pathway / Metabolic
Propagated by homology from SMP0367155

Summary
Cardiolipin (CL) is an important component of the inner mitochondrial membrane where it constitutes about 20% of the total lipid composition. It is essential for the optimal function of numerous enzymes that are involved in mitochondrial energy metabolism (Wikipedia). Cardiolipin biosynthesis occurs mainly in the mitochondria, but there also exists an alternative synthesis route for CDP-diacylglycerol that takes place in the endoplasmic reticulum. This second route may supplement this pathway. All membrane-localized enzymes are coloured dark green in the image. First, dihydroxyacetone phosphate (or glycerone phosphate) from glycolysis is used by the cytosolic enzyme glycerol-3-phosphate dehydrogenase [NAD(+)] to synthesize sn-glycerol 3-phosphate. Second, the mitochondrial outer membrane enzyme glycerol-3-phosphate acyltransferase esterifies an acyl-group to the sn-1 position of sn-glycerol 3-phosphate to form 1-acyl-sn-glycerol 3-phosphate (lysophosphatidic acid or LPA). Third, the enzyme 1-acyl-sn-glycerol-3-phosphate acyltransferase converts LPA into phosphatidic acid (PA or 1,2-diacyl-sn-glycerol 3-phosphate) by esterifying an acyl-group to the sn-2 position of the glycerol backbone. PA is then transferred to the inner mitochondrial membrane to continue cardiolipin synthesis. Fourth, magnesium-dependent phosphatidate cytidylyltransferase catalyzes the conversion of PA into CDP-diacylglycerol. Fifth, CDP-diacylglycerol--glycerol-3-phosphate 3-phosphatidyltransferase synthesizes phosphatidylglycerophosphate (PGP). Sixth, phosphatidylglycerophosphatase and protein-tyrosine phosphatase dephosphorylates PGP to form phosphatidylglycerol (PG). Last, cardiolipin synthase catalyzes the synthesis of cardiolipin by transferring a phosphatidyl group from a second CDP-diacylglycerol to PG. It requires a divalent metal cation cofactor.

References
PMID 15057822, PMID 22673903, PMID 15489334, PMID 15632090